Sulfur metabolism in Moraxella catarrhalis
Subsystem of 480.345 (emmamglass/PATHGENN), a genome-scale metabolic model of Moraxella catarrhalis. It holds 5 reactions and 4 genes.
The model file names no subsystems; reactions are grouped by the subsystem or pathway that their identifiers have in BiGG, VMH, KEGG or MetaCyc, so a group may be only a fragment of its pathway.
Gene identifiers with a prefix, such as tsl:A3L11_09775, appear to be sequence matches in KEGG and can belong to other species.

1. Phosphoadenylyl-Sulfate Reductase (Thioredoxin), EC 1.8.4.8
   3-phosphoadenylylsulfate + trdrd ⇌ Adenosine 3-5-bisphosphate + H+ + Sulfite + trdox  (cytosol)
   Genes: tsl:A3L11_09775 or mcs:DR90_1800

2. alkanesulfonate, reduced-FMN:oxygen oxidoreductase, EC 1.14.14.5
   Alkanesulfonate + O2 + FMNH2 ⇌ H2O + FMN + Sulfite + RCHO  (cytosol)
   Genes: pam:PANA_1376

3. Sulfite Reductase (Ferredoxin), EC 1.8.7.1
   6 H+ + Sulfite + 6 Reducedferredoxin → 3 H2O + H2S + 6 Oxidizedferredoxin  (cytosol)

4. hydrogen-sulfide:flavocytochrome c oxidoreductase, EC 1.8.2.3
   2 Cytochrome c3+ + H2S ⇌ H+ + S + 2 Cytochrome c2+  (cytosol)
   Genes: tvi:Thivi_1726

5. Amp,Sulfite:Acceptor Oxidoreductase (Adenosine-5'-Phosphosulfate-Forming), EC 1.8.99.2
   FAD + AMP + H+ + Sulfite → APS + FADH2  (cytosol)